De Novo Triacylglycerol Biosynthesis TG(8:0/a-21:0/i-19:0) (SMP0037483, PW038386)

Organism: Homo sapiens
Category: Metabolic

Reactions and transport:
1. NADH + Dihydroxyacetone phosphate + Hydrogen Ion => NAD + Glycerol 3-phosphate; enzyme: Glycerol-3-phosphate dehydrogenase [NAD(+)], cytoplasmic (GPD1)
2. Octanoyl-CoA + Glycerol 3-phosphate => Coenzyme A + LPA(8:0/0:0); enzyme: Glycerol-3-phosphate acyltransferase 1, mitochondrial (GPAM)
3. LPA(8:0/0:0) + Anteisoheneicosanoyl-CoA => Coenzyme A + PA(8:0/a-21:0); enzyme: 1-acyl-sn-glycerol-3-phosphate acyltransferase alpha (AGPAT1)
4. Water + PA(8:0/a-21:0) => DG(8:0/a-21:0/0:0) + Phosphate; enzyme: Phosphatidate phosphatase LPIN1 (LPIN1)
5. DG(8:0/a-21:0/0:0) + Isononadecanoyl-CoA => Coenzyme A + TG(8:0/a-21:0/i-19:0); enzyme: Diacylglycerol O-acyltransferase 1 (DGAT1)

Linked pathways:
Glycolysis via Dihydroxyacetone phosphate

Proteins:
Glycerol-3-phosphate acyltransferase 1, mitochondrial (GPAM, Q9HCL2); Glycerol-3-phosphate dehydrogenase [NAD(+)], cytoplasmic (GPD1, P21695); 1-acyl-sn-glycerol-3-phosphate acyltransferase alpha (AGPAT1, Q99943); Diacylglycerol O-acyltransferase 1 (DGAT1, O75907); Phosphatidate phosphatase LPIN1 (LPIN1, Q14693)

Metabolites:
Anteisoheneicosanoyl-CoA; Coenzyme A; DG(8:0/a-21:0/0:0); Dihydroxyacetone phosphate; Glycerol 3-phosphate; Hydrogen Ion; Isononadecanoyl-CoA; LPA(8:0/0:0); NAD; NADH; Octanoyl-CoA; PA(8:0/a-21:0); Phosphate; TG(8:0/a-21:0/i-19:0); Water

Description:
A triglyceride (TG, triacylglycerol, TAG, or triacylglyceride) is an ester derived from glycerol and three fatty acids. Triglycerides are the main constituents of body fat in humans and other animals, as well as vegetable fat. They are also present in the blood to enable the bidirectional transference of adipose fat and blood glucose from the liver, and are a major component of human skin oils. (Wikipedia) De novo biosynthesis of triglycerides is also known as the phosphatidic acid pathway, and it is mainly associated with the liver and adipose tissue. All membrane-localized enzymes are coloured dark green in the image. First, dihydroxyacetone phosphate (or glycerone phosphate) from glycolysis is used by the cytosolic enzyme glycerol-3-phosphate dehydrogenase [NAD(+)] to synthesize sn-glycerol 3-phosphate. Second, the mitochondrial outer membrane enzyme glycerol-3-phosphate acyltransferase esterifies an acyl-group to the sn-1 position of sn-glycerol 3-phosphate to form 1-acyl-sn-glycerol 3-phosphate (lysophosphatidic acid or LPA). The next three steps are localized to the endoplasmic reticulum membrane. The enzyme 1-acyl-sn-glycerol-3-phosphate acyltransferase converts LPA into phosphatidic acid (1,2-diacyl-sn-glycerol 3-phosphate) by esterifying an acyl-group to the sn-2 position of the glycerol backbone. Next, magnesium-dependent phosphatidate phosphatase catalyzes the conversion of phosphatidic acid into diacylglycerol. Last, the enzyme diacylglycerol O-acyltransferase synthesizes triacylglycerol from diacylglycerol and a fatty acyl-CoA.

References:
PMID 18238778, PMID 21873652, PMID 16214399, PMID 8944226, PMID 24549054, PMID 7772607, PMID 14702039, PMID 17974005